A KEGG organism pathway
Organism: Bordetella bronchiseptica RB50 (Prokaryotes > Bacteria > Betaproteobacteria > Bordetella)
Projected from a reference pathway through KEGG orthologs, so not all of it need apply to this organism.

## Reaction sequence 1
Step 1: L-Valine <=> 3-Methyl-2-oxobutanoic acid. L-Valine + 2-Oxoglutarate <=> 3-Methyl-2-oxobutanoic acid + L-Glutamate (R01214, EC 2.6.1.42). Catalysed by branched-chain amino acid aminotransferase: BB3792, ilvE (BB3986).
Step 2: 3-Methyl-2-oxobutanoic acid => 2-Dehydropantoate. 5,10-Methylenetetrahydrofolate + 3-Methyl-2-oxobutanoic acid + H2O <=> Tetrahydrofolate + 2-Dehydropantoate (R01226, EC 2.1.2.11). Catalysed by 3-methyl-2-oxobutanoate hydroxymethyltransferase: panB (BB4565).
Step 3: 2-Dehydropantoate <=> (R)-Pantoate. (R)-Pantoate + NADP+ <=> 2-Dehydropantoate + NADPH + H+ (R02472, EC 1.1.1.169). Catalysed by 2-dehydropantoate 2-reductase: BB2814, BB4975.
Step 4: New starting compound: L-Aspartate => beta-Alanine. L-Aspartate <=> beta-Alanine + CO2 (R00489, EC 4.1.1.11). Catalysed by aspartate 1-decarboxylase: panD (BB3211).
Step 5: (R)-Pantoate + beta-Alanine => Pantothenate. ATP + (R)-Pantoate + beta-Alanine <=> AMP + Diphosphate + Pantothenate (R02473, EC 6.3.2.1). Catalysed by pantoate--beta-alanine ligase: panC (BB4438).

## Reaction sequence 2
Step 1: Pantothenate => D-4'-Phosphopantothenate. ATP + Pantothenate <=> ADP + D-4'-Phosphopantothenate (R03018, EC 2.7.1.33). Catalysed by type III pantothenate kinase: baf (BB0160).
Step 2: D-4'-Phosphopantothenate => (R)-4'-Phosphopantothenoyl-L-cysteine. CTP + D-4'-Phosphopantothenate + L-Cysteine <=> CMP + Diphosphate + (R)-4'-Phosphopantothenoyl-L-cysteine (R04231, EC 6.3.2.5). Catalysed by phosphopantothenoylcysteine decarboxylase / phosphopantothenate---cysteine ligase: dfp (BB2170).
Step 3: (R)-4'-Phosphopantothenoyl-L-cysteine => Pantetheine 4'-phosphate. (R)-4'-Phosphopantothenoyl-L-cysteine <=> Pantetheine 4'-phosphate + CO2 (R03269, EC 4.1.1.36). Catalysed by phosphopantothenoylcysteine decarboxylase / phosphopantothenate---cysteine ligase: dfp.
Step 4: Pantetheine 4'-phosphate <=> Dephospho-CoA. ATP + Pantetheine 4'-phosphate <=> Diphosphate + Dephospho-CoA (R03035, EC 2.7.7.3). Catalysed by pantetheine-phosphate adenylyltransferase: coaD (BB0941).
Step 5: Dephospho-CoA => CoA. ATP + Dephospho-CoA <=> ADP + CoA (R00130, EC 2.7.1.24). Catalysed by dephospho-CoA kinase: coaE (BB4434).

## Further reactions
* 3-Aminopropanal => beta-Alanine. 3-Aminopropanal + NAD+ + H2O <=> beta-Alanine + NADH + H+ (R00904, EC 1.2.1.3). Catalysed by aldehyde dehydrogenase (NAD+): BB0651, BB0744, BB4965.
* CoA + Apo-[acyl-carrier protein] => Acyl-carrier protein + Adenosine 3',5'-bisphosphate. CoA + Apo-[acyl-carrier protein] <=> Adenosine 3',5'-bisphosphate + Acyl-carrier protein (R01625, EC 2.7.8.7). Catalysed by holo-[acyl-carrier protein] synthase: acpS (BB3345).
* Pyruvate => (S)-2-Acetolactate. (S)-2-Acetolactate + CO2 <=> 2 Pyruvate (R00226, EC 2.2.1.6). Catalysed by acetolactate synthase I/II/III large subunit: BB0337, ilvB (BB0349), BB0743, BB0923, BB1215, BB1424, ilvG (BB1427), ilvG (BB2649), ilvB (BB3134), BB3822, ilvI (BB3887), BB4967; acetolactate synthase I/III small subunit: ilvH (BB3886).
* (S)-2-Acetolactate => (R)-2,3-Dihydroxy-3-methylbutanoate. (R)-2,3-Dihydroxy-3-methylbutanoate + NADP+ <=> (S)-2-Acetolactate + NADPH + H+ (R04439, EC 1.1.1.86). Catalysed by ketol-acid reductoisomerase: ilvC (BB3885).
* (R)-2,3-Dihydroxy-3-methylbutanoate => 3-Methyl-2-oxobutanoic acid. (R)-2,3-Dihydroxy-3-methylbutanoate <=> 3-Methyl-2-oxobutanoic acid + H2O (R04441, EC 4.2.1.9). Catalysed by dihydroxy-acid dehydratase: ilvD (BB0431), ilvD (BB2446), ilvD (BB4216).
* 5,6-Dihydrouracil => 3-Ureidopropionate. 5,6-Dihydrouracil + H2O <=> 3-Ureidopropionate (R02269, EC 3.5.2.2). Catalysed by dihydropyrimidinase: BB1343.
* 3-Ureidopropionate => beta-Alanine. 3-Ureidopropionate + H2O <=> beta-Alanine + CO2 + Ammonia (R00905, EC 3.5.1.6). Catalysed by beta-ureidopropionase / N-carbamoyl-L-amino-acid hydrolase: amaB (BB0693), BB1530, BB1877, amaB (BB2432), amaB (BB2648), BB4730.
* Pantetheine => Pantetheine 4'-phosphate. ATP + Pantetheine <=> ADP + Pantetheine 4'-phosphate (R02971, EC 2.7.1.33). Catalysed by type III pantothenate kinase: baf.
* N-((R)-Pantothenoyl)-L-cysteine => (R)-4'-Phosphopantothenoyl-L-cysteine. ATP + N-((R)-Pantothenoyl)-L-cysteine <=> ADP + (R)-4'-Phosphopantothenoyl-L-cysteine (R04391, EC 2.7.1.33). Catalysed by type III pantothenate kinase: baf.

The pathway described above: Pantothenate and CoA biosynthesis - Bordetella bronchiseptica RB50
KEGG pathway bbr00770
Class: Metabolism > Metabolism of cofactors and vitamins

## Modules complete in this genome
* Valine/isoleucine biosynthesis, pyruvate => valine / 2-oxobutanoate => isoleucine (M00019)
* Pantothenate biosynthesis, valine/L-aspartate => pantothenate (M00119)
* Coenzyme A biosynthesis, pantothenate => CoA (M00120)
